Glutamate metabolism in an organism or community that the file does not name
Subsystem of iMK_draft06 (jdtibochab/sensitivityAnalysis), a genome-scale metabolic model of an organism or community that the file does not name. It holds 6 reactions and 18 genes.
The model file names no subsystems; reactions are grouped by the subsystem or pathway that their identifiers have in BiGG, VMH, KEGG or MetaCyc, so a group may be only a fragment of its pathway.

1. Glutathione-disulfide reductase (NADP), chloroplast, EC 1.8.1.7
   H+ + NADPH + Oxidized glutathione → NADP+ + 2 Reduced glutathione  (chloroplast)
   Genes: CylT007500-RA or CylT011142-RA or CylT014857-RA or CylT021797-RA or CylT026949-RA or CylT027344-RA
   Note: Reaction included by getModelFromHomology

2. Carbamoyl-phosphate synthase (ammonia) (mitochondria, EC 6.3.4.16, 6.3.5.5
   2 ATP C10H12N5O13P3 + Ammonium + Bicarbonate → 2 ADP C10H12N5O10P2 + Carbamoyl phosphate + 2 H+ + Phosphate  (mitochondria)
   Genes: CylT013064-RA

3. Glutaminase, EC 1.4.1.13, 1.4.7.1, 3.5.1.2
   H2O + L-Glutamine → Ammonium + L-Glutamate  (chloroplast)
   Genes: CylT013064-RA

4. Glutamine synthetase, EC 6.3.1.2
   ATP C10H12N5O13P3 + Ammonium + L-Glutamate → ADP C10H12N5O10P2 + H+ + L-Glutamine + Phosphate  (cytosol)
   Genes: CylT004139-RA or CylT007035-RA or CylT017456-RA or CylT018721-RA or CylT022934-RA or CylT022935-RA or CylT026130-RA or CylT028408-RA

5. Glutaminase (mitochondrial), EC 1.4.1.13, 1.4.7.1, 3.5.1.2
   H2O + L-Glutamine → Ammonium + L-Glutamate  (mitochondria)
   Genes: CylT013064-RA

6. 5-phosphoribosylamine:diphosphate phospho-alpha-D-ribosyltransferase, chloroplast, EC 2.4.2.14
   H2O + L-Glutamine + 5-Phospho-alpha-D-ribose 1-diphosphate → Diphosphate + 2 H+ + L-Glutamate + 5-Phospho-beta-D-ribosylamine  (chloroplast)
   Genes: CylT005325-RA or CylT007727-RA or CylT013561-RA